iEcSMS35_1347 (USDBioinformatics/SBML2DB): Cell Envelope Biosynthesis
Organism: Escherichia coli SMS-3-5
133 reactions and 50 genes.
The model file names no subsystems; reactions are grouped by the subsystem or pathway that their identifiers have in BiGG, VMH, KEGG or MetaCyc, so a group may be only a fragment of its pathway.

- Acetoacetyl-ACP + H+ + NADPH ⇌ (3R)-3-Hydroxyacyl-[acyl-carrier protein] + NADP+ in the cytosol. 3-oxoacyl-[acyl-carrier-protein] reductase (n-C4:0) (EC 1.1.1.100), encoded by fabG.
- (3R)-3-Hydroxyacyl-[acyl-carrier protein] → But-2-enoyl-[acyl-carrier protein] + H2O in the cytosol. 3-hydroxyacyl-[acyl-carrier-protein] dehydratase (n-C4:0) (EC 4.2.1.58), encoded by fabA or fabZ.
- But-2-enoyl-[acyl-carrier protein] + H+ + NADH → Butyryl-ACP (n-C4:0ACP) + NAD+ in the cytosol. enoyl-[acyl-carrier-protein] reductase (NADH) (n-C4:0) (EC 2.3.1.-), encoded by fabI.
- Butyryl-ACP (n-C4:0ACP) + H+ + Malonyl-[acyl-carrier protein] → 3-Oxohexanoyl-[acyl-carrier protein] + acyl carrier protein + CO2 in the cytosol. 3-oxoacyl-[acyl-carrier-protein] synthase (n-C6:0) (EC 2.3.1.86), encoded by fabF or fabB.
- 3-Oxohexanoyl-[acyl-carrier protein] + H+ + NADPH ⇌ (R)-3-Hydroxyhexanoyl-[acyl-carrier protein] + NADP+ in the cytosol. 3-oxoacyl-[acyl-carrier-protein] reductase (n-C6:0) (EC 1.1.1.100, 2.3.1.-, 2.3.1.85), encoded by fabG.
- (R)-3-Hydroxyhexanoyl-[acyl-carrier protein] → H2O + trans-Hex-2-enoyl-[acyl-carrier protein] in the cytosol. 3-hydroxyacyl-[acyl-carrier-protein] dehydratase (n-C6:0) (EC 2.3.1.-, 2.3.1.85, 2.3.1.86), encoded by fabA or fabZ.
- H+ + NADH + trans-Hex-2-enoyl-[acyl-carrier protein] → Hexanoyl-ACP (n-C6:0ACP) + NAD+ in the cytosol. enoyl-[acyl-carrier-protein] reductase (NADH) (n-C6:0) (EC 2.3.1.-), encoded by fabI.
- H+ + Hexanoyl-ACP (n-C6:0ACP) + Malonyl-[acyl-carrier protein] → 3-Oxooctanoyl-[acyl-carrier protein] + acyl carrier protein + CO2 in the cytosol. 3-oxoacyl-[acyl-carrier-protein] synthase (n-C8:0) (EC 2.3.1.86), encoded by fabB or fabF.
- 3-Oxooctanoyl-[acyl-carrier protein] + H+ + NADPH ⇌ (R)-3-Hydroxyoctanoyl-[acyl-carrier protein] + NADP+ in the cytosol. 3-oxoacyl-[acyl-carrier-protein] reductase (n-C8:0) (EC 1.1.1.100, 2.3.1.-, 2.3.1.85), encoded by fabG.
- (R)-3-Hydroxyoctanoyl-[acyl-carrier protein] → H2O + trans-Oct-2-enoyl-[acyl-carrier protein] in the cytosol. 3-hydroxyacyl-[acyl-carrier-protein] dehydratase (n-C8:0) (EC 2.3.1.-, 2.3.1.85, 2.3.1.86), encoded by fabA or fabZ.
- H+ + NADH + trans-Oct-2-enoyl-[acyl-carrier protein] → NAD+ + Octanoyl-ACP (n-C8:0ACP) in the cytosol. enoyl-[acyl-carrier-protein] reductase (NADH) (n-C8:0) (EC 2.3.1.-), encoded by fabI.
- H+ + Malonyl-[acyl-carrier protein] + Octanoyl-ACP (n-C8:0ACP) → 3-Oxodecanoyl-[acyl-carrier protein] + acyl carrier protein + CO2 in the cytosol. 3-oxoacyl-[acyl-carrier-protein] synthase (n-C10:0) (EC 2.3.1.86), encoded by fabB or fabF.
- 3-Oxodecanoyl-[acyl-carrier protein] + H+ + NADPH ⇌ (R)-3-Hydroxydecanoyl-[acyl-carrier protein] + NADP+ in the cytosol. 3-oxoacyl-[acyl-carrier-protein] reductase (n-C10:0) (EC 1.1.1.100, 2.3.1.-, 2.3.1.85), encoded by fabG.
- (R)-3-Hydroxydecanoyl-[acyl-carrier protein] → H2O + trans-Dec-2-enoyl-[acyl-carrier protein] in the cytosol. 3-hydroxyacyl-[acyl-carrier-protein] dehydratase (n-C10:0) (EC 2.3.1.-, 2.3.1.85, 2.3.1.86), encoded by fabA or fabZ.
- H+ + NADH + trans-Dec-2-enoyl-[acyl-carrier protein] → Decanoyl-ACP (n-C10:0ACP) + NAD+ in the cytosol. enoyl-[acyl-carrier-protein] reductase (NADH) (n-C10:0) (EC 2.3.1.-), encoded by fabI.
- Decanoyl-ACP (n-C10:0ACP) + H+ + Malonyl-[acyl-carrier protein] → 3-Oxododecanoyl-[acyl-carrier protein] + acyl carrier protein + CO2 in the cytosol. 3-oxoacyl-[acyl-carrier-protein] synthase (n-C12:0) (EC 2.3.1.86), encoded by fabF or fabB.
- 3-Oxododecanoyl-[acyl-carrier protein] + H+ + NADPH ⇌ (R)-3-Hydroxydodecanoyl-[acyl-carrier protein] + NADP+ in the cytosol. 3-oxoacyl-[acyl-carrier-protein] reductase (n-C12:0) (EC 1.1.1.100, 2.3.1.-, 2.3.1.85), encoded by fabG.
- (R)-3-Hydroxydodecanoyl-[acyl-carrier protein] → H2O + trans-Dodec-2-enoyl-[acyl-carrier protein] in the cytosol. 3-hydroxyacyl-[acyl-carrier-protein] dehydratase (n-C12:0) (EC 2.3.1.-, 2.3.1.85, 2.3.1.86), encoded by fabZ or fabA.
- H+ + NADH + trans-Dodec-2-enoyl-[acyl-carrier protein] → Dodecanoyl-ACP (n-C12:0ACP) + NAD+ in the cytosol. enoyl-[acyl-carrier-protein] reductase (NADH) (n-C12:0) (EC 2.3.1.-), encoded by fabI.
- Dodecanoyl-ACP (n-C12:0ACP) + H+ + Malonyl-[acyl-carrier protein] → 3-Oxotetradecanoyl-[acyl-carrier protein] + acyl carrier protein + CO2 in the cytosol. 3-oxoacyl-[acyl-carrier-protein] synthase (n-C14:0) (EC 2.3.1.86), encoded by fabB or fabF.
- 3-Oxotetradecanoyl-[acyl-carrier protein] + H+ + NADPH ⇌ (R)-3-Hydroxytetradecanoyl-[acyl-carrier protein] + NADP+ in the cytosol. 3-oxoacyl-[acyl-carrier-protein] reductase (n-C14:0) (EC 1.1.1.100, 2.3.1.-, 2.3.1.85), encoded by fabG.
- (R)-3-Hydroxytetradecanoyl-[acyl-carrier protein] → H2O + trans-Tetradec-2-enoyl-[acyl-carrier protein] in the cytosol. 3-hydroxyacyl-[acyl-carrier-protein] dehydratase (n-C14:0) (EC 2.3.1.-, 2.3.1.85, 2.3.1.86), encoded by fabA or fabZ.
- H+ + NADH + trans-Tetradec-2-enoyl-[acyl-carrier protein] → Myristoyl-ACP (n-C14:0ACP) + NAD+ in the cytosol. enoyl-[acyl-carrier-protein] reductase (NADH) (n-C14:0) (EC 2.3.1.-), encoded by fabI.
- H+ + Malonyl-[acyl-carrier protein] + Myristoyl-ACP (n-C14:0ACP) → 3-Oxohexadecanoyl-[acyl-carrier protein] + acyl carrier protein + CO2 in the cytosol. 3-oxoacyl-[acyl-carrier-protein] synthase (n-C16:0) (EC 2.3.1.86), encoded by fabB or fabF.
- 3-Oxohexadecanoyl-[acyl-carrier protein] + H+ + NADPH ⇌ R-3-hydroxypalmitoyl-[acyl-carrier protein] + NADP+ in the cytosol. 3-oxoacyl-[acyl-carrier-protein] reductase (n-C16:0) (EC 1.1.1.100, 2.3.1.-, 2.3.1.85), encoded by fabG.
- R-3-hydroxypalmitoyl-[acyl-carrier protein] → H2O + trans-Hexadec-2-enoyl-[acyl-carrier protein] in the cytosol. 3-hydroxyacyl-[acyl-carrier-protein] dehydratase (n-C16:0) (EC 2.3.1.-, 2.3.1.85, 2.3.1.86), encoded by fabA or fabZ.
- H+ + NADH + trans-Hexadec-2-enoyl-[acyl-carrier protein] → NAD+ + Palmitoyl-ACP (n-C16:0ACP) in the cytosol. enoyl-[acyl-carrier-protein] reductase (NADH) (n-C16:0) (EC 1.3.1.9), encoded by fabI.
- H+ + Malonyl-[acyl-carrier protein] + Palmitoyl-ACP (n-C16:0ACP) → 3-Oxooctadecanoyl-[acyl-carrier protein] + acyl carrier protein + CO2 in the cytosol. 3-oxoacyl-[acyl-carrier-protein] synthase (n-C18:0) (EC 2.3.1.41), encoded by fabF or fabB.
- 3-Oxooctadecanoyl-[acyl-carrier protein] + H+ + NADPH ⇌ (R)-3-Hydroxyoctadecanoyl-[acyl-carrier protein] + NADP+ in the cytosol. 3-oxoacyl-[acyl-carrier-protein] reductase (n-C18:0) (EC 1.1.1.100), encoded by fabG.
- (R)-3-Hydroxyoctadecanoyl-[acyl-carrier protein] → H2O + trans-octadec-2-enoyl-[acyl-carrier protein] in the cytosol. 3-hydroxyacyl-[acyl-carrier-protein] dehydratase (n-C18:0) (EC 2.3.1.-, 4.2.1.-, 4.2.1.61), encoded by fabA or fabZ.
- H+ + NADH + trans-octadec-2-enoyl-[acyl-carrier protein] → NAD+ + Octadecanoyl-ACP (n-C18:0ACP) in the cytosol. enoyl-[acyl-carrier-protein] reductase (NADH) (n-C18:0) (EC 1.3.1.9), encoded by fabI.
- H+ + NADPH + trans-octadec-2-enoyl-[acyl-carrier protein] → NADP+ + Octadecanoyl-ACP (n-C18:0ACP) in the cytosol. enoyl-[acyl-carrier-protein] reductase (NADPH) (n-C18:0) (EC 1.3.1.10), encoded by fabI.
- acyl carrier protein + ATP + tetradecanoate (n-C14:0) → AMP + Myristoyl-ACP (n-C14:0ACP) + Diphosphate in the cytosol. acyl-[acyl-carrier-protein] synthetase (n-C14:0) (EC 6.2.1.20), encoded by aas and acpP.
- H2O + Myristoyl-ACP (n-C14:0ACP) → acyl carrier protein + H+ + tetradecanoate (n-C14:0) in the cytosol. fatty-acyl-ACP hydrolase (EC 3.1.2.14), encoded by acpH.
- acyl carrier protein + ATP + tetradecenoate (n-C14:1) → AMP + Diphosphate + cis-tetradec-7-enoyl-[acyl-carrier protein] (n-C14:1) in the cytosol. acyl-[acyl-carrier-protein] synthetase (n-C14:1) (EC 6.2.1.20), encoded by aas and acpP.
- H+ + Malonyl-[acyl-carrier protein] + cis-tetradec-7-enoyl-[acyl-carrier protein] (n-C14:1) → 3-oxo-cis-palm-9-eoyl-[acyl-carrier protein] + acyl carrier protein + CO2 in the cytosol. 3-oxoacyl-[acyl-carrier-protein] synthase (n-C16:1) (EC 2.3.1.41), encoded by fabB.
- 3-oxo-cis-palm-9-eoyl-[acyl-carrier protein] + H+ + NADPH → (R)-3-hydroxy-cis-palm-9-eoyl-[acyl-carrier protein] + NADP+ in the cytosol. 3-oxoacyl-[acyl-carrier-protein] reductase (n-C16:1) (EC 1.1.1.100), encoded by fabG.
- (R)-3-hydroxy-cis-palm-9-eoyl-[acyl-carrier protein] → H2O + trans-3-cis-9-palmitoleoyl-[acyl-carrier protein] in the cytosol. 3-hydroxyacyl-[acyl-carrier-protein] dehydratase (n-C16:1) (EC 4.2.1.61), encoded by fabZ or fabA.
- H+ + NADH + trans-3-cis-9-palmitoleoyl-[acyl-carrier protein] → cis-hexadec-9-enoyl-[acyl-carrier protein] (n-C16:1) + NAD+ in the cytosol. enoyl-[acyl-carrier-protein] reductase (NADH) (n-C16:1) (EC 1.3.1.9), encoded by fabI.
- H+ + cis-hexadec-9-enoyl-[acyl-carrier protein] (n-C16:1) + Malonyl-[acyl-carrier protein] → 3-oxo-cis-vacc-11-enoyl-[acyl-carrier protein] + acyl carrier protein + CO2 in the cytosol. 3-oxoacyl-[acyl-carrier-protein] synthase (n-C18:1) (EC 2.3.1.179), encoded by fabF.
- 3-oxo-cis-vacc-11-enoyl-[acyl-carrier protein] + H+ + NADPH → (R)-3-hydroxy-cis-vacc-11-enoyl-[acyl-carrier protein] + NADP+ in the cytosol. 3-oxoacyl-[acyl-carrier-protein] reductase (n-C18:1) (EC 1.1.1.100), encoded by fabG.
- (R)-3-hydroxy-cis-vacc-11-enoyl-[acyl-carrier protein] → H2O + trans-3-cis-11-vacceoyl-[acyl-carrier protein] in the cytosol. 3-hydroxyacyl-[acyl-carrier-protein] dehydratase (n-C18:1) (EC 4.2.1.61), encoded by fabA or fabZ.
- H+ + NADH + trans-3-cis-11-vacceoyl-[acyl-carrier protein] → NAD+ + cis-octadec-11-enoyl-[acyl-carrier protein] (n-C18:1) in the cytosol. enoyl-[acyl-carrier-protein] reductase (NADH) (n-C18:1) (EC 1.3.1.9), encoded by fabI.
- H+ + NADPH + trans-3-cis-11-vacceoyl-[acyl-carrier protein] → NADP+ + cis-octadec-11-enoyl-[acyl-carrier protein] (n-C18:1) in the cytosol. enoyl-[acyl-carrier-protein] reductase (NADPH) (n-C18:1) (EC 1.3.1.10), encoded by fabI.
- acyl carrier protein + ATP + Hexadecanoate (n-C16:0) → AMP + Palmitoyl-ACP (n-C16:0ACP) + Diphosphate in the cytosol. acyl-[acyl-carrier-protein] synthetase (n-C16:0) (EC 6.2.1.20), encoded by aas and acpP.
- H2O + Palmitoyl-ACP (n-C16:0ACP) → acyl carrier protein + H+ + Hexadecanoate (n-C16:0) in the cytosol. fatty-acyl-ACP hydrolase (EC 3.1.2.14), encoded by acpH.
- acyl carrier protein + ATP + Hexadecenoate (n-C16:1) → AMP + cis-hexadec-9-enoyl-[acyl-carrier protein] (n-C16:1) + Diphosphate in the cytosol. acyl-[acyl-carrier-protein] synthetase (n-C16:1), encoded by aas and acpP.
- H2O + cis-hexadec-9-enoyl-[acyl-carrier protein] (n-C16:1) → acyl carrier protein + H+ + Hexadecenoate (n-C16:1) in the cytosol. fatty-acyl-ACP hydrolase (EC 3.1.2.14), encoded by acpH.
- acyl carrier protein + ATP + octadecenoate (n-C18:1) → AMP + cis-octadec-11-enoyl-[acyl-carrier protein] (n-C18:1) + Diphosphate in the cytosol. acyl-[acyl-carrier-protein] synthetase (n-C18:1), encoded by aas and acpP.
- acyl carrier protein + ATP + octadecanoate (n-C18:0) → AMP + Octadecanoyl-ACP (n-C18:0ACP) + Diphosphate in the cytosol. acyl-[acyl-carrier-protein] synthetase (n-C18:0) (EC 6.2.1.20), encoded by aas and acpP.
- acyl carrier protein + ATP + Dodecanoate (n-C12:0) → AMP + Dodecanoyl-ACP (n-C12:0ACP) + Diphosphate in the cytosol. acyl-[acyl-carrier-protein] synthetase (n-C12:0) (EC 6.2.1.), encoded by aas and acpP.
- Dodecanoyl-ACP (n-C12:0ACP) + H2O → acyl carrier protein + Dodecanoate (n-C12:0) + H+ in the cytosol. fatty-acyl-ACP hydrolase (EC 3.1.2.21), encoded by acpH.
- acyl carrier protein + ATP + Decanoate (n-C10:0) → AMP + Decanoyl-ACP (n-C10:0ACP) + Diphosphate in the cytosol. acyl-[acyl-carrier-protein] synthetase (n-C10:0) (EC 6.2.1.20), encoded by aas and acpP.
- Decanoyl-ACP (n-C10:0ACP) + H2O → acyl carrier protein + Decanoate (n-C10:0) + H+ in the cytosol. fatty-acyl-ACP hydrolase (EC 3.1.2.21), encoded by acpH.
- acyl carrier protein + ATP + octanoate (n-C8:0) → AMP + Octanoyl-ACP (n-C8:0ACP) + Diphosphate in the cytosol. acyl-[acyl-carrier-protein] synthetase (n-C8:0) (EC 6.2.1.), encoded by aas and acpP.
- H2O + Octanoyl-ACP (n-C8:0ACP) → acyl carrier protein + H+ + octanoate (n-C8:0) in the cytosol. fatty-acyl-ACP hydrolase (EC 3.1.2.21), encoded by acpH.
- H+ + NADPH + trans-3-cis-9-palmitoleoyl-[acyl-carrier protein] → cis-hexadec-9-enoyl-[acyl-carrier protein] (n-C16:1) + NADP+ in the cytosol. enoyl-[acyl-carrier-protein] reductase (NADPH) (n-C16:1) (EC 1.3.1.10), encoded by fabI.
- H2O + cis-tetradec-7-enoyl-[acyl-carrier protein] (n-C14:1) → acyl carrier protein + H+ + tetradecenoate (n-C14:1) in the cytosol. fatty-acyl-ACP hydrolase (EC 3.1.2.14), encoded by acpH.
- H+ + NADPH + trans-Hexadec-2-enoyl-[acyl-carrier protein] → NADP+ + Palmitoyl-ACP (n-C16:0ACP) in the cytosol. enoyl-[acyl-carrier-protein] reductase (NADPH) (n-C16:0) (EC 1.3.1.10), encoded by fabI.
- H+ + NADPH + trans-Tetradec-2-enoyl-[acyl-carrier protein] → Myristoyl-ACP (n-C14:0ACP) + NADP+ in the cytosol. enoyl-[acyl-carrier-protein] reductase (NADPH) (n-C14:0) (EC 2.3.1.86), encoded by fabI.
- H+ + NADPH + trans-Dodec-2-enoyl-[acyl-carrier protein] → Dodecanoyl-ACP (n-C12:0ACP) + NADP+ in the cytosol. enoyl-[acyl-carrier-protein] reductase (NADPH) (n-C12:0) (EC 2.3.1.86), encoded by fabI.
- H+ + NADPH + trans-Dec-2-enoyl-[acyl-carrier protein] → Decanoyl-ACP (n-C10:0ACP) + NADP+ in the cytosol. enoyl-[acyl-carrier-protein] reductase (NADPH) (n-C10:0) (EC 2.3.1.86), encoded by fabI.
- trans-Dec-2-enoyl-[acyl-carrier protein] ⇌ cis-dec-3-enoyl-[acyl-carrier protein] (n-C10:1) in the cytosol. trans-2-decenoyl-ACP isomerase, encoded by fabA.
- cis-dec-3-enoyl-[acyl-carrier protein] (n-C10:1) + H+ + Malonyl-[acyl-carrier protein] → 3-oxo-cis-dodec-5-enoyl-[acyl-carrier protein] + acyl carrier protein + CO2 in the cytosol. 3-oxoacyl-[acyl-carrier-protein] synthase (n-C12:1) (EC 2.3.1.41), encoded by fabB.
- 3-oxo-cis-dodec-5-enoyl-[acyl-carrier protein] + H+ + NADPH → (R)-3-hydroxy-cis-dodec-5-enoyl-[acyl-carrier protein] + NADP+ in the cytosol. 3-oxoacyl-[acyl-carrier-protein] reductase (n-C12:1) (EC 1.1.1.100), encoded by fabG.
- (R)-3-hydroxy-cis-dodec-5-enoyl-[acyl-carrier protein] → H2O + trans-3-cis-5-dodecenoyl-[acyl-carrier protein] in the cytosol. 3-hydroxyacyl-[acyl-carrier-protein] dehydratase (n-C12:1) (EC 4.2.1.61), encoded by fabZ or fabA.
- H+ + NADH + trans-3-cis-5-dodecenoyl-[acyl-carrier protein] → cis-dodec-5-enoyl-[acyl-carrier protein] (n-C12:1) + NAD+ in the cytosol. enoyl-[acyl-carrier-protein] reductase (NADH) (n-C12:1) (EC 1.3.1.9), encoded by fabI.
- cis-dodec-5-enoyl-[acyl-carrier protein] (n-C12:1) + H+ + Malonyl-[acyl-carrier protein] → 3-oxo-cis-myristol-7-eoyl-[acyl-carrier protein] + acyl carrier protein + CO2 in the cytosol. 3-oxoacyl-[acyl-carrier-protein] synthase (n-C14:1) (EC 2.3.1.41), encoded by fabB.
- 3-oxo-cis-myristol-7-eoyl-[acyl-carrier protein] + H+ + NADPH → (R)-3-hydroxy-cis-myristol-7-eoyl-[acyl-carrier protein] + NADP+ in the cytosol. 3-oxoacyl-[acyl-carrier-protein] reductase (n-C14:1) (EC 1.1.1.100), encoded by fabG.
- (R)-3-hydroxy-cis-myristol-7-eoyl-[acyl-carrier protein] → H2O + trans-3-cis-7-myristoleoyl-[acyl-carrier protein] in the cytosol. 3-hydroxyacyl-[acyl-carrier-protein] dehydratase (n-C14:1) (EC 4.2.1.61), encoded by fabA or fabZ.
- H+ + NADH + trans-3-cis-7-myristoleoyl-[acyl-carrier protein] → NAD+ + cis-tetradec-7-enoyl-[acyl-carrier protein] (n-C14:1) in the cytosol. enoyl-[acyl-carrier-protein] reductase (NADH) (n-C14:1) (EC 1.3.1.9), encoded by fabI.
- H+ + NADPH + trans-3-cis-7-myristoleoyl-[acyl-carrier protein] → NADP+ + cis-tetradec-7-enoyl-[acyl-carrier protein] (n-C14:1) in the cytosol. enoyl-[acyl-carrier-protein] reductase (NADPH) (n-C14:1) (EC 1.3.1.10), encoded by fabI.
- H+ + NADPH + trans-3-cis-5-dodecenoyl-[acyl-carrier protein] → cis-dodec-5-enoyl-[acyl-carrier protein] (n-C12:1) + NADP+ in the cytosol. enoyl-[acyl-carrier-protein] reductase (NADPH) (n-C12:1) (EC 1.3.1.10), encoded by fabI.
- H+ + NADPH + trans-Oct-2-enoyl-[acyl-carrier protein] → NADP+ + Octanoyl-ACP (n-C8:0ACP) in the cytosol. enoyl-[acyl-carrier-protein] reductase (NADPH) (n-C8:0) (EC 2.3.1.86), encoded by fabI.
- H+ + NADPH + trans-Hex-2-enoyl-[acyl-carrier protein] → Hexanoyl-ACP (n-C6:0ACP) + NADP+ in the cytosol. enoyl-[acyl-carrier-protein] reductase (NADPH) (n-C6:0) (EC 2.3.1.86), encoded by fabI.
- But-2-enoyl-[acyl-carrier protein] + H+ + NADPH → Butyryl-ACP (n-C4:0ACP) + NADP+ in the cytosol. enoyl-[acyl-carrier-protein] reductase (NADPH) (n-C4:0) (EC 2.3.1.86), encoded by fabI.
- 2 D-Alanine + ATP ⇌ ADP + D-Alanyl-D-alanine + H+ + Phosphate in the cytosol. D-alanine-D-alanine ligase (reversible) (EC 6.3.2.4), encoded by ddlA or ddlB.
- D-Alanyl-D-alanine + ATP + UDP-N-acetylmuramoyl-L-alanyl-D-gamma-glutamyl-meso-2,6-diaminopimelate → ADP + H+ + Phosphate + UDP-N-acetylmuramoyl-L-alanyl-D-glutamyl-meso-2,6-diaminopimeloyl-D-alanyl-D-alanine in the cytosol. UDP-N-acetylmuramoyl-L-alanyl-D-glutamyl-meso-2,6-diaminopimeloyl-D-alanyl-D-alanine synthetase (EC 6.3.2.10), encoded by murF.
- Undecaprenyl phosphate + UDP-N-acetylmuramoyl-L-alanyl-D-glutamyl-meso-2,6-diaminopimeloyl-D-alanyl-D-alanine → Undecaprenyl-diphospho-N-acetylmuramoyl-L-alanyl-D-glutamyl-meso-2,6-diaminopimeloyl-D-alanyl-D-alanine + UMP in the cytosol. phospho-N-acetylmuramoyl-pentapeptide-transferase (meso-2,6-diaminopimelate) (EC 2.7.8.13), encoded by mraY.
- UDP-N-acetyl-D-glucosamine + Undecaprenyl-diphospho-N-acetylmuramoyl-L-alanyl-D-glutamyl-meso-2,6-diaminopimeloyl-D-alanyl-D-alanine → H+ + Undecaprenyl-diphospho-N-acetylmuramoyl-(N-acetylglucosamine)-L-ala-D-glu-meso-2,6-diaminopimeloyl-D-ala-D-ala + UDP in the cytosol. UDP-N-acetylglucosamine-N-acetylmuramyl-(pentapeptide)pyrophosphoryl-undecaprenol N-acetylglucosamine transferase (EC 2.4.1.227), encoded by murG.
- Ethanolamine → Acetaldehyde + Ammonium in the cytosol. Ethanolamine ammonia-lyase (EC 4.3.1.7), encoded by eutC and eutB.
- ATP [cytosol] + CoA [cytosol] + Decanoate (n-C10:0) [periplasm] + H+ [periplasm] → AMP [cytosol] + Decanoyl-CoA (n-C10:0CoA) [cytosol] + H+ [cytosol] + Diphosphate [cytosol]. fatty-acid-CoA ligase (decanoate transport via vectoral Co-A coupling), encoded by fadD or fadK.
- Decanoyl-CoA (n-C10:0CoA) + H2O → CoA + Decanoate (n-C10:0) + H+ in the cytosol. fatty-acid-CoA thioesterase (decanoate) (EC 3.1.2.2), encoded by tesB.
- ATP [cytosol] + CoA [cytosol] + Dodecanoate (n-C12:0) [periplasm] + H+ [periplasm] → AMP [cytosol] + Dodecanoyl-CoA (n-C12:0CoA) [cytosol] + H+ [cytosol] + Diphosphate [cytosol]. fatty-acid-CoA ligase (dodecanoate transport via vectoral Co-A coupling), encoded by fadK or fadD.
- Dodecanoyl-CoA (n-C12:0CoA) + H2O → CoA + Dodecanoate (n-C12:0) + H+ in the cytosol. fatty-acid-CoA thioesterase (dodecanoate) (EC 3.1.2.2), encoded by tesB.
- ATP [cytosol] + CoA [cytosol] + H+ [periplasm] + tetradecanoate (n-C14:0) [periplasm] → AMP [cytosol] + H+ [cytosol] + Diphosphate [cytosol] + Tetradecanoyl-CoA (n-C14:0CoA) [cytosol]. fatty-acid-CoA ligase (tetradecanoate transport via vectoral Co-A coupling), encoded by fadK or fadD.
- H2O + Tetradecanoyl-CoA (n-C14:0CoA) → CoA + H+ + tetradecanoate (n-C14:0) in the cytosol. fatty-acid-CoA thioesterase (tetradecanoate) (EC 3.1.2.2), encoded by tesB.
- ATP [cytosol] + CoA [cytosol] + H+ [periplasm] + tetradecenoate (n-C14:1) [periplasm] → AMP [cytosol] + H+ [cytosol] + Diphosphate [cytosol] + Tetradecenoyl-CoA (n-C14:1CoA) [cytosol]. fatty-acid-CoA ligase (tetradecenoate transport via vectoral Co-A coupling), encoded by fadK or fadD.
- H2O + Tetradecenoyl-CoA (n-C14:1CoA) → CoA + H+ + tetradecenoate (n-C14:1) in the cytosol. fatty-acid-CoA thioesterase (tetradecenoate), encoded by tesB.
- ATP [cytosol] + CoA [cytosol] + H+ [periplasm] + Hexadecanoate (n-C16:0) [periplasm] → AMP [cytosol] + H+ [cytosol] + Palmitoyl-CoA (n-C16:0CoA) [cytosol] + Diphosphate [cytosol]. fatty-acid-CoA ligase (hexadecanoate transport via vectoral Co-A coupling), encoded by fadK or fadD.
- H2O + Palmitoyl-CoA (n-C16:0CoA) → CoA + H+ + Hexadecanoate (n-C16:0) in the cytosol. fatty-acid-CoA thioesterase (hexadecanoate) (EC 3.1.2.2, 3.1.2.22), encoded by tesB.
- ATP [cytosol] + CoA [cytosol] + H+ [periplasm] + Hexadecenoate (n-C16:1) [periplasm] → AMP [cytosol] + H+ [cytosol] + Hexadecenoyl-CoA (n-C16:1CoA) [cytosol] + Diphosphate [cytosol]. fatty-acid-CoA ligase (hexadecenoate transport via vectoral Co-A coupling), encoded by fadD or fadK.
- H2O + Hexadecenoyl-CoA (n-C16:1CoA) → CoA + H+ + Hexadecenoate (n-C16:1) in the cytosol. fatty-acid-CoA thioesterase (hexadecenoate), encoded by tesB.
- ATP [cytosol] + CoA [cytosol] + H+ [periplasm] + octadecanoate (n-C18:0) [periplasm] → AMP [cytosol] + H+ [cytosol] + Diphosphate [cytosol] + Stearoyl-CoA (n-C18:0CoA) [cytosol]. fatty-acid-CoA ligase (octadecanoate transport via vectoral Co-A coupling), encoded by fadK or fadD.
- H2O + Stearoyl-CoA (n-C18:0CoA) → CoA + H+ + octadecanoate (n-C18:0) in the cytosol. fatty-acid-CoA thioesterase (octadecanoate) (EC 3.1.2.2), encoded by tesB.
- ATP [cytosol] + CoA [cytosol] + H+ [periplasm] + octadecenoate (n-C18:1) [periplasm] → AMP [cytosol] + H+ [cytosol] + Octadecenoyl-CoA (n-C18:1CoA) [cytosol] + Diphosphate [cytosol]. fatty-acid-CoA ligase (octadecenoate transport via vectoral Co-A coupling), encoded by fadD or fadK.
- H2O + Octadecenoyl-CoA (n-C18:1CoA) → CoA + H+ + octadecenoate (n-C18:1) in the cytosol. fatty-acid-CoA thioesterase (octadecenoate), encoded by tesB.
- ATP [cytosol] + CoA [cytosol] + H+ [periplasm] + Hexanoate (n-C6:0) [periplasm] → AMP [cytosol] + H+ [cytosol] + Hexanoyl-CoA (n-C6:0CoA) [cytosol] + Diphosphate [cytosol]. fatty-acid-CoA ligase (hexanoate transport via vectoral Co-A coupling), encoded by fadD or fadK.
- H2O + Hexanoyl-CoA (n-C6:0CoA) → CoA + H+ + Hexanoate (n-C6:0) in the cytosol. fatty-acid-CoA thioesterase (hexanoate), encoded by tesB.
- ATP [cytosol] + CoA [cytosol] + H+ [periplasm] + octanoate (n-C8:0) [periplasm] → AMP [cytosol] + H+ [cytosol] + Octanoyl-CoA (n-C8:0CoA) [cytosol] + Diphosphate [cytosol]. fatty-acid-CoA ligase (octanoate transport via vectoral Co-A coupling), encoded by fadD or fadK.
- H2O + Octanoyl-CoA (n-C8:0CoA) → CoA + H+ + octanoate (n-C8:0) in the cytosol. fatty-acid-CoA thioesterase (octanoate), encoded by tesB.
- Acetyl-CoA + D-Glucosamine 1-phosphate → N-Acetyl-D-glucosamine 1-phosphate + CoA + H+ in the cytosol. glucosamine-1-phosphate N-acetyltransferase (EC 2.3.1.157, 2.3.1.4), encoded by glmU.
- N-Acetyl-D-glucosamine 1-phosphate + H+ + UTP → Diphosphate + UDP-N-acetyl-D-glucosamine in the cytosol. UDP-N-acetylglucosamine diphosphorylase (EC 2.7.7.23), encoded by glmU.
- UDP-N-acetyl-D-glucosamine + Undecaprenyl phosphate → UMP + Undecaprenyl diphospho N-acetyl-glucosamine in the cytosol. UDP-N-acetylglucosamine:undecaprenylphosphate N-acetylglucosamine -1-phosphate transferase, encoded by wecA.
- UDP-N-acetyl-D-mannosaminouronate + Undecaprenyl diphospho N-acetyl-glucosamine → H+ + UDP + Undecaprenyl-diphospho-N-acetylglucosamine-N-acetylmannosaminuronate in the cytosol. UDP-N-acetyl-D-mannosaminuronic acid transferase (EC 2.4.1.180), encoded by EcSMS35_4159.
- dTDP-4-acetamido-4,6-dideoxy-D-galactose + Undecaprenyl-diphospho-N-acetylglucosamine-N-acetylmannosaminuronate → dTDP + H+ + Undecaprenyl-diphospho N-acetylglucosamine-N-acetylmannosaminuronate-N-acetamido-4,6-dideoxy-D-galactose in the cytosol. dTDP-N-4-acetamido-4,6-dideoxy-D-galactose transferase (EC 2.4.1.325), encoded by wecF.
- UDP-N-acetyl-D-glucosamine ⇌ UDP-N-acetyl-D-mannosamine in the cytosol. UDP-N-acetylglucosamine 2-epimerase (EC 5.1.3.14), encoded by EcSMS35_4150.
- H2O + 2 NAD+ + UDP-N-acetyl-D-mannosamine → 3 H+ + 2 NADH + UDP-N-acetyl-D-mannosaminouronate in the cytosol. UDP-N-acetyl-D-mannosamine oxidoreductase (EC 1.1.1.336), encoded by wecC.
- Phosphoenolpyruvate + UDP-N-acetyl-D-glucosamine → Phosphate + UDP-N-acetyl-3-O-(1-carboxyvinyl)-D-glucosamine in the cytosol. UDP-N-acetylglucosamine 1-carboxyvinyltransferase (EC 2.5.1.7), encoded by murA.
- H+ + NADPH + UDP-N-acetyl-3-O-(1-carboxyvinyl)-D-glucosamine → NADP+ + UDP-N-acetylmuramate in the cytosol. UDP-N-acetylenolpyruvoylglucosamine reductase (EC 1.3.1.98), encoded by murB.
- L-Alanine + ATP + UDP-N-acetylmuramate → ADP + H+ + Phosphate + UDP-N-acetylmuramoyl-L-alanine in the cytosol. UDP-N-acetylmuramoyl-L-alanine synthetase (EC 6.3.2.8), encoded by murC.
- ATP + D-Glutamate + UDP-N-acetylmuramoyl-L-alanine → ADP + H+ + Phosphate + UDP-N-acetylmuramoyl-L-alanyl-D-glutamate in the cytosol. UDP-N-acetylmuramoyl-L-alanyl-D-glutamate synthetase (EC 6.3.2.9), encoded by murD.
- meso-2,6-Diaminoheptanedioate + ATP + UDP-N-acetylmuramoyl-L-alanyl-D-glutamate → ADP + H+ + Phosphate + UDP-N-acetylmuramoyl-L-alanyl-D-gamma-glutamyl-meso-2,6-diaminopimelate in the cytosol. UDP-N-acetylmuramoyl-L-alanyl-D-glutamyl-meso-2,6-diaminopimelate synthetase (EC 6.3.2.13), encoded by murE.
- dTTP + D-Glucose 1-phosphate + H+ → dTDPglucose + Diphosphate in the cytosol. glucose-1-phosphate thymidylyltransferase (EC 2.7.7.24), encoded by rfbA.
- dTDPglucose → dTDP-4-dehydro-6-deoxy-D-glucose + H2O in the cytosol. dTDPglucose 4,6-dehydratase (EC 4.2.1.46), encoded by rfbB2.
- dTDP-4-dehydro-6-deoxy-D-glucose + L-Glutamate → 2-Oxoglutarate + dTDP-4-amino-4,6-dideoxy-D-galactose in the cytosol. dTDP-4-amino-4,6-dideoxy-D-glucose transaminase (EC 2.6.1.59), encoded by wecE.
- Acetyl-CoA + dTDP-4-amino-4,6-dideoxy-D-galactose → CoA + dTDP-4-acetamido-4,6-dideoxy-D-galactose + H+ in the cytosol. dTDP-4-amino-4,6-dideoxy-D-glucose acetyltransferase (EC 2.3.1.210), encoded by wecD.
- D-Glucose 1-phosphate + H+ + UTP → Diphosphate + UDPglucose in the cytosol. UTP-glucose-1-phosphate uridylyltransferase (irreversible) (EC 2.7.7.64, 2.7.7.9), encoded by galU.
- H2O + 2 NAD+ + UDPglucose → 3 H+ + 2 NADH + UDP-D-glucuronate in the cytosol. UDPglucose 6-dehydrogenase (EC 1.1.1.22), encoded by ugd.
- D-Fructose 6-phosphate + L-Glutamine → D-Glucosamine 6-phosphate + L-Glutamate in the cytosol. glutamine-fructose-6-phosphate transaminase (EC 2.6.1.16), encoded by glmS.
- D-Glucosamine 1-phosphate ⇌ D-Glucosamine 6-phosphate in the cytosol. phosphoglucosamine mutase (EC 5.4.2.10), encoded by glmM.
- D-Glutamate ⇌ L-Glutamate in the cytosol. glutamate racemase (EC 5.1.1.3), encoded by murI.
- H2O + 1D-myo-Inositol 1-phosphate → myo-Inositol + Phosphate in the cytosol. myo-inositol 1-phosphatase (EC 3.1.3.25), encoded by suhB.
- H2O + Undecaprenyl diphosphate → H+ + Phosphate + Undecaprenyl phosphate in the cytosol. undecaprenyl-diphosphatase, encoded by pgpB or EcSMS35_0868 or bacA.
- Undecaprenyl phosphate + uridine 5''-diphospho-{beta}-4-deoxy-4-amino-L-arabinose → undecaprenyl phosphate-4-amino-4-deoxy-L-arabinose + UDP in the cytosol. Undecaprenyl phosphate 4-amino-4-deoxy L-arabinose synthase, encoded by arnC.
- H2O + Undecaprenyl diphosphate → H+ + Phosphate + Undecaprenyl phosphate in the periplasm. undecaprenyl-diphosphatase (periplasm), encoded by bacA or pgpB or EcSMS35_0868.
- UDPgalactose → UDP-D-galacto-1,4-furanose in the cytosol. UDPgalactopyranose mutase (EC 5.4.99.9), encoded by glf.
- GDP-4-dehydro-6-deoxy-D-mannose → GDP-4-oxo-L-fucose in the cytosol. GDP-4-dehydro-6-deoxy-D-mannose epimerase (EC 5), encoded by fcl.
- GDP-4-oxo-L-fucose + H+ + NADPH → GDP-L-fucose + NADP+ in the cytosol. GDP-4-oxo-L-fucose reductase (EC 1.1.1.271), encoded by fcl.
- GDP-D-mannose + H2O → GDP + H+ + D-Mannose in the cytosol. GDP-mannose mannosyl hydrolase, encoded by nudD.
- GDP-D-mannose + H2O → GMP + 2 H+ + D-Mannose 1-phosphate in the cytosol. GDP-mannose phyrophosphatase (EC 3.6.1.-, 3.6.1.21), encoded by EcSMS35_2613.
- GDP + H+ + D-Mannose 1-phosphate → GDP-D-mannose + Phosphate in the cytosol. mannose-1-phosphate guanylyltransferase (GDP) (EC 2.7.7.22), encoded by cpsB.
- GDP-D-mannose → GDP-4-dehydro-6-deoxy-D-mannose + H2O in the cytosol. GDP-D-mannose dehydratase (EC 4.2.1.47), encoded by gmd.